One subsystem of AGORA2 Enterococcus faecalis X98, a genome-scale metabolic model of Enterococcus faecalis X98, version 2.01: 18 reactions and 2 genes.

1. Hydrolysis of L-alanyl-L-aspartate, EC 3.4.11.23
   L-alanyl-L-aspartate + H2O ⇌ L-alanine + L-aspartate  (cytosol)
   Genes: EFOG_RS13265 or EFOG_RS08830

2. Hydrolysis of L-alanyl-L-glutamine, EC 3.4.11.23
   L-alanyl-L-glutamine + H2O ⇌ L-alanine + L-glutamine  (cytosol)
   Genes: EFOG_RS13265 or EFOG_RS08830

3. Hydrolysis of L-alanyl-L-glutamate, EC 3.4.11.23
   L-alanyl-L-glutamate + H2O ⇌ L-alanine + L-glutamate  (cytosol)
   Genes: EFOG_RS13265 or EFOG_RS08830

4. Hydrolysis of L-alanylglycine, EC 3.4.11.23
   L-alanylglycine + H2O ⇌ L-alanine + Glycine  (cytosol)
   Genes: EFOG_RS13265 or EFOG_RS08830

5. Hydrolysis of L-alanyl-L-histidine, EC 3.4.11.23
   L-alanyl-L-histidine + H2O ⇌ L-alanine + L-histidine  (cytosol)
   Genes: EFOG_RS13265 or EFOG_RS08830

6. Hydrolysis of L-alanyl-L-leucine, EC 3.4.11.23
   L-alanyl-L-leucine + H2O ⇌ L-alanine + L-leucine  (cytosol)
   Genes: EFOG_RS13265 or EFOG_RS08830

7. Hydrolysis of L-alanyl-L-threonine, EC 3.4.11.23
   L-alanyl-L-threonine + H2O ⇌ L-alanine + L-threonine  (cytosol)
   Genes: EFOG_RS13265 or EFOG_RS08830

8. Hydrolysis of L-methionyl-L-alanine, EC 3.4.11.23
   H2O + L-methionyl-L-alanine ⇌ L-alanine + L-methionine  (cytosol)
   Genes: EFOG_RS13265 or EFOG_RS08830

9. Hydrolysis of Glycyl-L-methionine, EC 3.4.11.23
   Glycyl-L-methionine + H2O ⇌ Glycine + L-methionine  (cytosol)
   Genes: EFOG_RS13265 or EFOG_RS08830

10. Hydrolysis of Glycyl-L-asparagine, EC 3.4.11.23
   Glycyl-L-asparagine + H2O ⇌ L-asparagine + Glycine  (cytosol)
   Genes: EFOG_RS13265 or EFOG_RS08830

11. Hydrolysis of Glycyl-L-aspartate, EC 3.4.11.23
   Glycyl-L-aspartate + H2O ⇌ L-aspartate + Glycine  (cytosol)
   Genes: EFOG_RS13265 or EFOG_RS08830

12. Hydrolysis of Glycyl-L-glutamine, EC 3.4.11.23
   Glycyl-L-glutamine + H2O ⇌ L-glutamine + Glycine  (cytosol)
   Genes: EFOG_RS13265 or EFOG_RS08830

13. Hydrolysis of Glycyl-L-glutamate, EC 3.4.11.23
   Glycyl-L-glutamate + H2O ⇌ L-glutamate + Glycine  (cytosol)
   Genes: EFOG_RS13265 or EFOG_RS08830

14. Hydrolysis of Glycylleucine, EC 3.4.11.2
   Glycylleucine + H2O ⇌ Glycine + L-leucine  (cytosol)
   Genes: EFOG_RS13265 or EFOG_RS08830

15. Hydrolysis of Glycylphenylalanine, EC 3.4.11.2
   Glycylphenylalanine + H2O ⇌ Glycine + L-phenylalanine  (cytosol)
   Genes: EFOG_RS13265 or EFOG_RS08830

16. Hydrolysis of Prolylglycine, EC 3.4.13.18
   Glycylproline + H2O ⇌ Glycine + L-proline  (cytosol)
   Genes: EFOG_RS13265 or EFOG_RS08830

17. Hydrolysis of Glycyl-L-tyrosine, EC 3.4.11.23
   Glycyl-L-tyrosine + H2O ⇌ Glycine + L-tyrosine  (cytosol)
   Genes: EFOG_RS13265 or EFOG_RS08830

18. Gly-Cys aminopeptidase
   Gly-Cys + H2O → L-cysteine + Glycine  (cytosol)
   Genes: EFOG_RS13265 or EFOG_RS08830

Genes: EFOG_RS13265, EFOG_RS08830

Subsystem: Peptide metabolism